A KEGG organism pathway
Organism: Arenibacter algicola (Prokaryotes > Bacteria > Bacteroidota > Arenibacter) (part 1 of 2)
Projected from a reference pathway through KEGG orthologs, so not all of it need apply to this organism.

## Reaction sequence 1
1. beta-D-Glucose 6-phosphate <=> D-Glucono-1,5-lactone 6-phosphate. beta-D-Glucose 6-phosphate + NADP+ <=> D-Glucono-1,5-lactone 6-phosphate + NADPH + H+ (R02736, EC 1.1.1.363, 1.1.1.49). Catalysed by glucose-6-phosphate 1-dehydrogenase: zwf (AREALGSMS7_04749). Alternatively: beta-D-Glucose 6-phosphate + NAD+ <=> D-Glucono-1,5-lactone 6-phosphate + NADH + H+ (R10907, EC 1.1.1.363). Catalysed by glucose-6-phosphate 1-dehydrogenase: zwf.
2. D-Glucono-1,5-lactone 6-phosphate <=> 6-Phospho-D-gluconate. D-Glucono-1,5-lactone 6-phosphate + H2O <=> 6-Phospho-D-gluconate (R02035, EC 3.1.1.31). Catalysed by 6-phosphogluconolactonase: AREALGSMS7_04748; 6-phosphogluconolactonase: AREALGSMS7_02019.
3. 6-Phospho-D-gluconate <=> D-Ribulose 5-phosphate. 6-Phospho-D-gluconate + NADP+ <=> D-Ribulose 5-phosphate + CO2 + NADPH + H+ (R01528, EC 1.1.1.44). Catalysed by 6-phosphogluconate dehydrogenase: gndA (AREALGSMS7_04750). Alternatively: 6-Phospho-D-gluconate + NAD+ <=> D-Ribulose 5-phosphate + CO2 + NADH + H+ (R10221, EC 1.1.1.343). Catalysed by 6-phosphogluconate dehydrogenase: gndA.
4. D-Ribulose 5-phosphate <=> D-Xylulose 5-phosphate (R01529, EC 5.1.3.1). Catalysed by ribulose-phosphate 3-epimerase: rpe (AREALGSMS7_02525).
5. From the product of step 3: D-Ribulose 5-phosphate <=> D-Ribose 5-phosphate. D-Ribose 5-phosphate <=> D-Ribulose 5-phosphate (R01056, EC 5.3.1.6). Catalysed by ribose 5-phosphate isomerase A: rpiA (AREALGSMS7_04774); ribose 5-phosphate isomerase B: ywlF (AREALGSMS7_01375).
6. D-Ribose 5-phosphate + D-Xylulose 5-phosphate <=> Sedoheptulose 7-phosphate + D-Glyceraldehyde 3-phosphate. Sedoheptulose 7-phosphate + D-Glyceraldehyde 3-phosphate <=> D-Ribose 5-phosphate + D-Xylulose 5-phosphate (R01641, EC 2.2.1.1). Catalysed by transketolase: tktB (AREALGSMS7_04918), AREALGSMS7_04919.
7. Sedoheptulose 7-phosphate + D-Glyceraldehyde 3-phosphate <=> D-Erythrose 4-phosphate + D-Fructose 6-phosphate (R08575, EC 2.2.1.2). Catalysed by transaldolase: tal (AREALGSMS7_04613).
8. D-Erythrose 4-phosphate + D-Xylulose 5-phosphate <=> D-Fructose 6-phosphate + D-Glyceraldehyde 3-phosphate. D-Fructose 6-phosphate + D-Glyceraldehyde 3-phosphate <=> D-Erythrose 4-phosphate + D-Xylulose 5-phosphate (R01067, EC 2.2.1.1). Catalysed by transketolase: tktB, AREALGSMS7_04919.
9. D-Fructose 6-phosphate <=> alpha-D-Glucose 6-phosphate. alpha-D-Glucose 6-phosphate <=> D-Fructose 6-phosphate (R13199, EC 5.3.1.9). Catalysed by glucose-6-phosphate isomerase: pgi (AREALGSMS7_00984).
10. alpha-D-Glucose 6-phosphate <=> beta-D-Glucose 6-phosphate (R02739, EC 5.3.1.9). Catalysed by glucose-6-phosphate isomerase: pgi.

## Reaction sequence 2
1. Nitrate <=> Nitrite. Nitrite + Acceptor + H2O <=> Nitrate + Reduced acceptor (R00798, EC 1.7.99.-). Catalysed by nitrate reductase (cytochrome): AREALGSMS7_02674; nitrate reductase (cytochrome), electron transfer subunit: AREALGSMS7_02673.
- Alternative to step 1: Nitrate => Nitrite. 2 Ferrocytochrome + Nitrate <=> 2 Ferricytochrome + Nitrite + H2O (R03071, EC 1.9.6.1). Catalysed by nitrate reductase (cytochrome): AREALGSMS7_02674.
2. Nitrite <=> Nitric oxide. Nitric oxide + H2O + Ferricytochrome c <=> Nitrite + Ferrocytochrome c + H+ (R00783, EC 1.7.2.1). Catalysed by nitrite reductase (NO-forming): aniA (AREALGSMS7_01838). Alternatively: Nitric oxide + H2O + Oxidized azurin <=> Nitrite + Reduced azurin + H+ (R00785, EC 1.7.2.1). Catalysed by nitrite reductase (NO-forming): aniA.
3. Nitric oxide <=> Nitrous oxide. 2 Nitric oxide + 2 Ferrocytochrome c + 2 H+ <=> Nitrous oxide + 2 Ferricytochrome c + H2O (R00294, EC 1.7.2.5). Catalysed by nitric oxide reductase subunit C: norC (AREALGSMS7_01830); nitric oxide reductase subunit B: norB (AREALGSMS7_01831).
4. Nitrous oxide <=> Nitrogen. Nitrogen + 2 Ferricytochrome c + H2O <=> Nitrous oxide + 2 Ferrocytochrome c + 2 H+ (R02804, EC 1.7.2.4). Catalysed by nitrous-oxide reductase: nosZ (AREALGSMS7_00218).

## Reaction sequence 3
1. D-Galacturonate <=> D-Tagaturonate (R01983, EC 5.3.1.12). Catalysed by glucuronate isomerase: uxaC (AREALGSMS7_02075).
2. D-Tagaturonate <=> D-Altronate. D-Altronate + NAD+ <=> D-Tagaturonate + NADH + H+ (R02555, EC 1.1.1.58). Catalysed by tagaturonate reductase: uxaB (AREALGSMS7_01670).
3. D-Altronate <=> 2-Dehydro-3-deoxy-D-gluconate. D-Altronate <=> 2-Dehydro-3-deoxy-D-gluconate + H2O (R01540, EC 4.2.1.7). Catalysed by altronate hydrolase: AREALGSMS7_01669, AREALGSMS7_04563.
4. 2-Dehydro-3-deoxy-D-gluconate <=> 2-Dehydro-3-deoxy-6-phospho-D-gluconate. ATP + 2-Dehydro-3-deoxy-D-gluconate <=> ADP + 2-Dehydro-3-deoxy-6-phospho-D-gluconate (R01541, EC 2.7.1.45). Catalysed by 2-dehydro-3-deoxygluconokinase: kdgK (AREALGSMS7_00195).
5. 2-Dehydro-3-deoxy-6-phospho-D-gluconate <=> Pyruvate + D-Glyceraldehyde 3-phosphate. 2-Dehydro-3-deoxy-6-phospho-D-gluconate <=> D-Glyceraldehyde 3-phosphate + Pyruvate (R05605, EC 4.1.2.14). Catalysed by 2-dehydro-3-deoxyphosphogluconate aldolase / (4S)-4-hydroxy-2-oxoglutarate aldolase: kdgA (AREALGSMS7_00196), dgoA (AREALGSMS7_02017).

## Reaction sequence 4
1. Acetyl-CoA <=> Acetyl phosphate. Acetyl-CoA + Orthophosphate <=> CoA + Acetyl phosphate (R00230, EC 2.3.1.8). Catalysed by phosphate acetyltransferase: pta (AREALGSMS7_03562).
2. Acetyl phosphate <=> Acetate. ATP + Acetate <=> ADP + Acetyl phosphate (R00315, EC 2.7.2.1). Catalysed by acetate kinase: AREALGSMS7_02347, AREALGSMS7_03561.

## Reaction sequence 5
1. Phosphoenolpyruvate + CO2 <=> Oxaloacetate. Orthophosphate + Oxaloacetate <=> H2O + Phosphoenolpyruvate + CO2 (R00345, EC 4.1.1.31). Catalysed by phosphoenolpyruvate carboxylase: ppc (AREALGSMS7_02071).
2. Oxaloacetate <=> (S)-Malate. (S)-Malate + NAD+ <=> Oxaloacetate + NADH + H+ (R00342, EC 1.1.1.37). Catalysed by malate dehydrogenase: mdh (AREALGSMS7_02646).

## Reaction sequence 6 (genes listed for only part of it)
1. CO2 + D-Ribulose 1,5-bisphosphate <=> 3-Phospho-D-glycerate. Reaction R00024. No gene is listed for this step.
2. 3-Phospho-D-glycerate <=> 3-Phospho-D-glyceroyl phosphate. ATP + 3-Phospho-D-glycerate <=> ADP + 3-Phospho-D-glyceroyl phosphate (R01512, EC 2.7.2.3). Catalysed by phosphoglycerate kinase: pgk (AREALGSMS7_01430).
3. 3-Phospho-D-glyceroyl phosphate <=> D-Glyceraldehyde 3-phosphate. D-Glyceraldehyde 3-phosphate + Orthophosphate + NAD+ <=> 3-Phospho-D-glyceroyl phosphate + NADH + H+ (R01061, EC 1.2.1.12, 1.2.1.59). Catalysed by glyceraldehyde 3-phosphate dehydrogenase (phosphorylating): gap1 (AREALGSMS7_00095), gapA (AREALGSMS7_00178), gap2 (AREALGSMS7_04682); glyceraldehyde-3-phosphate dehydrogenase (NAD(P)+) (phosphorylating): AREALGSMS7_02355. Alternatively: D-Glyceraldehyde 3-phosphate + Orthophosphate + NADP+ <=> 3-Phospho-D-glyceroyl phosphate + NADPH + H+ (R01063, EC 1.2.1.59). Catalysed by glyceraldehyde-3-phosphate dehydrogenase (NAD(P)+) (phosphorylating): AREALGSMS7_02355.
4. D-Glyceraldehyde 3-phosphate <=> Glycerone phosphate (R01015, EC 5.3.1.1). Catalysed by triosephosphate isomerase (TIM): tpiA (AREALGSMS7_02947).
5. D-Glyceraldehyde 3-phosphate + Glycerone phosphate <=> D-Fructose 1,6-bisphosphate. D-Fructose 1,6-bisphosphate <=> Glycerone phosphate + D-Glyceraldehyde 3-phosphate (R01068, EC 4.1.2.13). Catalysed by fructose-bisphosphate aldolase, class II: fba (AREALGSMS7_02053), fbaA (AREALGSMS7_02535); fructose-bisphosphate aldolase, class I: fbaB (AREALGSMS7_02354).
6. D-Fructose 1,6-bisphosphate <=> D-Fructose 6-phosphate. D-Fructose 1,6-bisphosphate + H2O <=> D-Fructose 6-phosphate + Orthophosphate (R00762, EC 3.1.3.11). Catalysed by fructose-1,6-bisphosphatase I: AREALGSMS7_01893, AREALGSMS7_03151.
7. D-Fructose 6-phosphate + D-Glyceraldehyde 3-phosphate <=> D-Erythrose 4-phosphate + D-Xylulose 5-phosphate. Reaction R01067 (tktB, AREALGSMS7_04919), as in step 8 of reaction sequence 1.
8. D-Erythrose 4-phosphate + Glycerone phosphate <=> Sedoheptulose 1,7-bisphosphate. Sedoheptulose 1,7-bisphosphate <=> Glycerone phosphate + D-Erythrose 4-phosphate (R01829, EC 4.1.2.13). Catalysed by fructose-bisphosphate aldolase, class II: fba, fbaA; fructose-bisphosphate aldolase, class I: fbaB.
9. From the product of step 7: D-Erythrose 4-phosphate + D-Fructose 6-phosphate <=> Sedoheptulose 7-phosphate + D-Glyceraldehyde 3-phosphate. Reaction R08575 (tal), as in step 7 of reaction sequence 1.
10. From the product of step 8: Sedoheptulose 1,7-bisphosphate <=> Sedoheptulose 7-phosphate. Reaction R01845. No gene is listed for this step.
11. Sedoheptulose 7-phosphate + D-Glyceraldehyde 3-phosphate <=> D-Ribose 5-phosphate + D-Xylulose 5-phosphate. Reaction R01641 (tktB, AREALGSMS7_04919), as in step 6 of reaction sequence 1.
12. D-Ribose 5-phosphate <=> D-Ribulose 5-phosphate. Reaction R01056 (rpiA, ywlF), as in step 5 of reaction sequence 1.
13. From the product of step 11: D-Xylulose 5-phosphate <=> D-Ribulose 5-phosphate. Reaction R01529 (rpe), as in step 4 of reaction sequence 1.
14. D-Ribulose 5-phosphate <=> D-Ribulose 1,5-bisphosphate. Reaction R01523. No gene is listed for this step.

## Reaction sequence 7 (genes listed for only part of it)
1. Acetyl-CoA <=> Pyruvate. Reaction R01196 or R10866. No gene is listed for this step.
2. Pyruvate <=> Phosphoenolpyruvate. ATP + Pyruvate + H2O <=> AMP + Phosphoenolpyruvate + Orthophosphate (R00199, EC 2.7.9.2). Catalysed by pyruvate, water dikinase: AREALGSMS7_03566, AREALGSMS7_03986.
3. Phosphoenolpyruvate <=> Oxaloacetate. Reaction R00345 (ppc), as in step 1 of reaction sequence 5.
- Alternative to steps 2-3: Pyruvate <=> Oxaloacetate. ATP + Pyruvate + HCO3- <=> ADP + Orthophosphate + Oxaloacetate (R00344, EC 6.4.1.1). Catalysed by pyruvate carboxylase: cfiB (AREALGSMS7_00045).
4. Oxaloacetate <=> (S)-Malate. Reaction R00342 (mdh), as in step 2 of reaction sequence 5.
5. (S)-Malate <=> Fumarate. (S)-Malate <=> Fumarate + H2O (R01082, EC 4.2.1.2). Catalysed by fumarate hydratase, class II: fumC (AREALGSMS7_03916).
6. Fumarate <=> Succinate. Quinone + Succinate <=> Hydroquinone + Fumarate (R02164, EC 1.3.5.1). Catalysed by succinate dehydrogenase flavoprotein subunit: frdA (AREALGSMS7_01476); succinate dehydrogenase iron-sulfur subunit: frdB (AREALGSMS7_01474); succinate dehydrogenase cytochrome b subunit: AREALGSMS7_01477.
7. Succinate <=> Succinyl-CoA. ATP + Succinate + CoA <=> ADP + Orthophosphate + Succinyl-CoA (R00405, EC 6.2.1.5). Catalysed by succinyl-CoA synthetase alpha subunit: sucD (AREALGSMS7_04273); succinyl-CoA synthetase beta subunit: sucC (AREALGSMS7_03333).
8. Succinyl-CoA <=> 2-Oxoglutarate. Reaction R01197. No gene is listed for this step.
9. 2-Oxoglutarate <=> Isocitrate. Isocitrate + NADP+ <=> 2-Oxoglutarate + CO2 + NADPH + H+ (R00267, EC 1.1.1.42). Catalysed by isocitrate dehydrogenase: icd (AREALGSMS7_04686).
10. Isocitrate <=> cis-Aconitate. Isocitrate <=> cis-Aconitate + H2O (R01900, EC 4.2.1.3). Catalysed by aconitate hydratase: citB (AREALGSMS7_03064), acn (AREALGSMS7_04938).
11. cis-Aconitate <=> Citrate. Citrate <=> cis-Aconitate + H2O (R01325, EC 4.2.1.3). Catalysed by aconitate hydratase: citB, acn.
12. Citrate <=> (3S)-Citryl-CoA. Reaction R01322. No gene is listed for this step.
13. (3S)-Citryl-CoA <=> Oxaloacetate + Acetyl-CoA. Reaction R00354. No gene is listed for this step.

## Reaction sequence 8 (genes listed for only part of it)
1. Glycine <=> L-Serine. 5,10-Methylenetetrahydrofolate + Glycine + H2O <=> Tetrahydrofolate + L-Serine (R00945, EC 2.1.2.1). Catalysed by glycine hydroxymethyltransferase: glyA (AREALGSMS7_04625).
2. L-Serine <=> Hydroxypyruvate. Reaction R00588. No gene is listed for this step.
3. Hydroxypyruvate <=> D-Glycerate. D-Glycerate + NAD+ <=> Hydroxypyruvate + NADH + H+ (R01388, EC 1.1.1.29). Catalysed by glycerate dehydrogenase: hprA (AREALGSMS7_03945).
4. D-Glycerate <=> 2-Phospho-D-glycerate. D-Glycerate + ATP <=> 2-Phospho-D-glycerate + ADP (R08572, EC 2.7.1.165). Catalysed by glycerate 2-kinase: AREALGSMS7_03097, AREALGSMS7_03947.
5. 2-Phospho-D-glycerate <=> Phosphoenolpyruvate. 2-Phospho-D-glycerate <=> Phosphoenolpyruvate + H2O (R00658, EC 4.2.1.11). Catalysed by enolase 1/2/3: eno (AREALGSMS7_00292).
6. Phosphoenolpyruvate <=> Oxaloacetate. Reaction R00345 (ppc), as in step 1 of reaction sequence 5.
7. Oxaloacetate <=> (S)-Malate. Reaction R00342 (mdh), as in step 2 of reaction sequence 5.
8. (S)-Malate <=> L-Malyl-CoA. Reaction R01256. No gene is listed for this step.
9. L-Malyl-CoA <=> Glyoxylate. Reaction R00473. No gene is listed for this step.
10. Glyoxylate <=> Glycine. Reaction R00588. No gene is listed for this step.

## Reaction sequence 9 (genes listed for only part of it)
1. Sulfate <=> Adenylyl sulfate. ATP + Sulfate <=> Diphosphate + Adenylyl sulfate (R00529, EC 2.7.7.4). Catalysed by sulfate adenylyltransferase subunit 1: cysNC (AREALGSMS7_00357); sulfate adenylyltransferase subunit 2: cysD (AREALGSMS7_00358).
2. Adenylyl sulfate <=> 3'-Phosphoadenylyl sulfate. Reaction R00509. No gene is listed for this step.
3. 3'-Phosphoadenylyl sulfate <=> Sulfite. Thioredoxin + 3'-Phosphoadenylyl sulfate <=> Thioredoxin disulfide + Sulfite + Adenosine 3',5'-bisphosphate (R02021, EC 1.8.4.8). Catalysed by phosphoadenosine phosphosulfate reductase: cysH (AREALGSMS7_00359).
4. Sulfite <=> Hydrogen sulfide. Hydrogen sulfide + 3 NADP+ + 3 H2O <=> Sulfite + 3 NADPH + 3 H+ (R00858, EC 1.8.1.2). Catalysed by sulfite reductase (NADPH) flavoprotein alpha-component: cysJ (AREALGSMS7_04077); sulfite reductase (NADPH) hemoprotein beta-component: cysI (AREALGSMS7_04078). Alternatively: Hydrogen sulfide + 6 Oxidized ferredoxin + 3 H2O <=> Sulfite + 6 Reduced ferredoxin + 6 H+ (R00859, EC 1.8.7.1). Catalysed by sulfite reductase (ferredoxin): sir (AREALGSMS7_00356).

## Reaction sequence 10 (genes listed for only part of it)
1. D-Ribulose 5-phosphate + Formaldehyde <=> D-arabino-Hex-3-ulose 6-phosphate (R05338, EC 4.1.2.43). Catalysed by 3-hexulose-6-phosphate synthase: hxlA (AREALGSMS7_04556).
2. D-arabino-Hex-3-ulose 6-phosphate <=> D-Fructose 6-phosphate. Reaction R05339. No gene is listed for this step.
3. D-Fructose 6-phosphate <=> D-Fructose 1,6-bisphosphate. ATP + D-Fructose 6-phosphate <=> ADP + D-Fructose 1,6-bisphosphate (R00756, EC 2.7.1.11). Catalysed by 6-phosphofructokinase 1: AREALGSMS7_00179, AREALGSMS7_02345; 6-phosphofructokinase 2: pfkB (AREALGSMS7_03565).
4. D-Fructose 1,6-bisphosphate <=> D-Glyceraldehyde 3-phosphate. Reaction R01068 (fba, fbaA, fbaB), as in step 5 of reaction sequence 6.

## Reaction sequence 11
1. Nitrate <=> Nitrite. Nitrite + H2O + 2 Oxidized ferredoxin <=> Nitrate + 2 Reduced ferredoxin (R00791, EC 1.7.7.2). Catalysed by ferredoxin-nitrate reductase: narB (AREALGSMS7_03966). Alternatively: Reaction R00798 (AREALGSMS7_02674, AREALGSMS7_02673), as in step 1 of reaction sequence 2.
2. Nitrite <=> Ammonia. Ammonia + 3 NAD+ + 2 H2O <=> Nitrite + 3 NADH + 3 H+ (R00787, EC 1.7.1.15). Catalysed by nitrite reductase (NADH) large subunit: AREALGSMS7_03961; nitrite reductase (NADH) small subunit: nagAb (AREALGSMS7_03960).

## Further reactions
- Acetyl-CoA <=> Malonyl-CoA. ATP + Acetyl-CoA + HCO3- <=> ADP + Orthophosphate + Malonyl-CoA (R00742, EC 6.4.1.2). Catalysed by acetyl-CoA carboxylase, biotin carboxylase subunit: accA1 (AREALGSMS7_00222), accC (AREALGSMS7_01221); acetyl-CoA carboxylase carboxyl transferase subunit alpha: accA (AREALGSMS7_04914); acetyl-CoA carboxylase carboxyl transferase subunit beta: accD (AREALGSMS7_02534); acetyl-CoA carboxylase biotin carboxyl carrier protein: accB (AREALGSMS7_01222).
- Propanoyl-CoA <=> (S)-Methylmalonyl-CoA. ATP + Propanoyl-CoA + HCO3- <=> ADP + Orthophosphate + (S)-Methylmalonyl-CoA (R01859, EC 6.4.1.3). Catalysed by propionyl-CoA carboxylase beta subunit: pccB (AREALGSMS7_00223).
- (S)-Methylmalonyl-CoA <=> (R)-Methylmalonyl-CoA. (R)-Methylmalonyl-CoA <=> (S)-Methylmalonyl-CoA (R02765, EC 5.1.99.1). Catalysed by methylmalonyl-CoA/ethylmalonyl-CoA epimerase: AREALGSMS7_01344.
- (R)-Methylmalonyl-CoA <=> Succinyl-CoA (R00833, EC 5.4.99.2). Catalysed by methylmalonyl-CoA mutase: mutB (AREALGSMS7_02701), scpA (AREALGSMS7_02702).
- (S)-3-Hydroxybutanoyl-CoA <=> Acetoacetyl-CoA. (S)-3-Hydroxybutanoyl-CoA + NAD+ <=> Acetoacetyl-CoA + NADH + H+ (R01975, EC 1.1.1.35). Catalysed by 3-hydroxyacyl-CoA dehydrogenase: fadN (AREALGSMS7_04482).
- Acetoacetyl-CoA <=> Acetyl-CoA. 2 Acetyl-CoA <=> CoA + Acetoacetyl-CoA (R00238, EC 2.3.1.16, 2.3.1.9). Catalysed by acetyl-CoA C-acetyltransferase: phbA (AREALGSMS7_02882); acetyl-CoA acyltransferase: fadA (AREALGSMS7_04484).
- Catechol <=> 2-Hydroxymuconate semialdehyde. Catechol + Oxygen <=> 2-Hydroxymuconate semialdehyde (R00816, EC 1.13.11.2). Catalysed by catechol 2,3-dioxygenase: catE (AREALGSMS7_00342).
- 2-Hydroxy-2,4-pentadienoate <=> 4-Hydroxy-2-oxopentanoate. 2-Hydroxy-2,4-pentadienoate + H2O <=> 4-Hydroxy-2-oxopentanoate (R02601, EC 4.2.1.80). Catalysed by 2-keto-4-pentenoate hydratase: amnF (AREALGSMS7_03659).
- 4-Methylcatechol <=> 2-Hydroxy-5-methyl-cis,cis-muconic semialdehyde. 4-Methylcatechol + Oxygen <=> 2-Hydroxy-5-methyl-cis,cis-muconic semialdehyde (R05295, EC 1.13.11.2). Catalysed by catechol 2,3-dioxygenase: catE.
- (2S)-Ethylmalonyl-CoA <=> (2R)-Ethylmalonyl-CoA (R09979, EC 5.1.99.1). Catalysed by methylmalonyl-CoA/ethylmalonyl-CoA epimerase: AREALGSMS7_01344.
- Oxaloacetate + Acetyl-CoA <=> Citrate. Citrate + CoA <=> Acetyl-CoA + H2O + Oxaloacetate (R00351, EC 2.3.3.1). Catalysed by citrate synthase: gltA2 (AREALGSMS7_00290).
- Isocitrate <=> Oxalosuccinate. Isocitrate + NADP+ <=> Oxalosuccinate + NADPH + H+ (R01899, EC 1.1.1.42). Catalysed by isocitrate dehydrogenase: icd.
- Oxalosuccinate <=> 2-Oxoglutarate. Oxalosuccinate <=> 2-Oxoglutarate + CO2 (R00268, EC 1.1.1.42). Catalysed by isocitrate dehydrogenase: icd.
- 2-Oxoglutarate <=> L-Glutamate. L-Glutamate + NADP+ + H2O <=> 2-Oxoglutarate + Ammonia + NADPH + H+ (R00248, EC 1.4.1.13, 1.4.1.3, 1.4.1.4). Catalysed by glutamate dehydrogenase (NAD(P)+): AREALGSMS7_04456; glutamate dehydrogenase (NADP+): AREALGSMS7_01002; glutamate synthase (NADPH) large chain: AREALGSMS7_00466; glutamate synthase (NADPH) small chain: gltD (AREALGSMS7_00467).
- 5-Aminopentanoate <=> 5-Oxopentanoate. 5-Aminopentanoate + 2-Oxoglutarate <=> 5-Oxopentanoate + L-Glutamate (R02274, EC 2.6.1.48). Catalysed by 4-aminobutyrate aminotransferase / (S)-3-amino-2-methylpropionate transaminase / 5-aminovalerate transaminase: AREALGSMS7_01160.
- 5-Oxopentanoate <=> Glutarate. 5-Oxopentanoate + NAD+ + H2O <=> Glutarate + NADH + H+ (R02401, EC 1.2.1.20). Catalysed by succinate-semialdehyde dehydrogenase / glutarate-semialdehyde dehydrogenase: sad (AREALGSMS7_02934).
- Glutaryl-CoA <=> Crotonoyl-CoA. Glutaryl-CoA + Electron-transferring flavoprotein <=> Crotonoyl-CoA + Reduced electron-transferring flavoprotein + CO2 (R02488, EC 1.3.8.6). Catalysed by glutaryl-CoA dehydrogenase: mmgC (AREALGSMS7_01909).
- L-2-Aminoadipate 6-semialdehyde <=> L-2-Aminoadipate (R13037). Catalysed by L-aminoadipate-semialdehyde dehydrogenase: betB (AREALGSMS7_01033).
- Phenylacetic acid <=> Phenylacetyl-CoA. ATP + Phenylacetic acid + CoA <=> AMP + Diphosphate + Phenylacetyl-CoA (R02539, EC 6.2.1.30). Catalysed by phenylacetate-CoA ligase: AREALGSMS7_02709.
- Phenylacetyl-CoA <=> 2-(1,2-Epoxy-1,2-dihydrophenyl)acetyl-CoA. Phenylacetyl-CoA + Oxygen + NADPH + H+ <=> 2-(1,2-Epoxy-1,2-dihydrophenyl)acetyl-CoA + H2O + NADP+ (R09838, EC 1.14.13.149). Catalysed by ring-1,2-phenylacetyl-CoA epoxidase subunit PaaE: paaE (AREALGSMS7_01434).
- 2-(1,2-Epoxy-1,2-dihydrophenyl)acetyl-CoA <=> 2-Oxepin-2(3H)-ylideneacetyl-CoA (R09837, EC 5.3.3.18). Catalysed by 2-(1,2-epoxy-1,2-dihydrophenyl)acetyl-CoA isomerase: AREALGSMS7_02917.
- 3-Oxo-5,6-dehydrosuberyl-CoA <=> 5-Carboxy-2-pentenoyl-CoA. 3-Oxo-5,6-dehydrosuberyl-CoA + CoA <=> 5-Carboxy-2-pentenoyl-CoA + Acetyl-CoA (R09839, EC 2.3.1.223). Catalysed by 2-(1,2-epoxy-1,2-dihydrophenyl)acetyl-CoA isomerase: AREALGSMS7_02917.
- (3S)-3-Hydroxyadipyl-CoA <=> 3-Oxoadipyl-CoA. (3S)-3-Hydroxyadipyl-CoA + NAD+ <=> 3-Oxoadipyl-CoA + NADH + H+ (R06941, EC 1.1.1.157). Catalysed by 3-hydroxybutyryl-CoA dehydrogenase: mmgB (AREALGSMS7_04637).
- 3-Oxoadipyl-CoA <=> Succinyl-CoA. Succinyl-CoA + Acetyl-CoA <=> CoA + 3-Oxoadipyl-CoA (R00829, EC 2.3.1.16). Catalysed by acetyl-CoA acyltransferase: fadA.
- Coenzyme M 7-mercaptoheptanoylthreonine-phosphate heterodisulfide <=> Coenzyme B + Coenzyme M. Coenzyme M 7-mercaptoheptanoylthreonine-phosphate heterodisulfide + Dihydromethanophenazine <=> Coenzyme B + Coenzyme M + Methanophenazine (R04540, EC 1.8.98.1). Catalysed by heterodisulfide reductase subunit D: AREALGSMS7_03214.
- Acetate <=> Acetyl-CoA. ATP + Acetate + CoA <=> AMP + Diphosphate + Acetyl-CoA (R00235, EC 6.2.1.1). Catalysed by acetyl-CoA synthetase: acsA (AREALGSMS7_03396).
- 10-Formyltetrahydrofolate <=> 5,10-Methenyltetrahydrofolate. 5,10-Methenyltetrahydrofolate + H2O <=> 10-Formyltetrahydrofolate + H+ (R01655, EC 3.5.4.9). Catalysed by methylenetetrahydrofolate dehydrogenase (NADP+) / methenyltetrahydrofolate cyclohydrolase: folD (AREALGSMS7_00275).
- 5,10-Methenyltetrahydrofolate <=> 5,10-Methylenetetrahydrofolate. 5,10-Methylenetetrahydrofolate + NADP+ <=> 5,10-Methenyltetrahydrofolate + NADPH (R01220, EC 1.5.1.5). Catalysed by methylenetetrahydrofolate dehydrogenase (NADP+) / methenyltetrahydrofolate cyclohydrolase: folD.
- 5,10-Methylenetetrahydrofolate <=> 5-Methyltetrahydrofolate. 5-Methyltetrahydrofolate + NAD+ <=> 5,10-Methylenetetrahydrofolate + NADH + H+ (R07168, EC 1.5.1.54). Catalysed by methylenetetrahydrofolate reductase (NADH): metF (AREALGSMS7_00349).
- Nicotinate <=> 6-Hydroxynicotinate. Nicotinate + H2O + 2 Ferricytochrome <=> 6-Hydroxynicotinate + 2 Ferrocytochrome + 2 H+ (R09473, EC 1.17.2.1). Catalysed by nicotinate dehydrogenase subunit A: nicA (AREALGSMS7_00647); nicotinate dehydrogenase subunit B: AREALGSMS7_00648.
- (2R)-3-Sulfolactate <=> 3-Sulfopyruvate. (2R)-3-Sulfolactate + NAD+ <=> 3-Sulfopyruvate + NADH + H+ (R07136, EC 1.1.1.37). Catalysed by malate dehydrogenase: mdh.
- D-Galactonate <=> 2-Dehydro-3-deoxy-D-galactonate. D-Galactonate <=> 2-Dehydro-3-deoxy-D-galactonate + H2O (R03033, EC 4.2.1.6). Catalysed by galactonate dehydratase: dgoD (AREALGSMS7_01368).
- L-Aspartate <=> 4-Phospho-L-aspartate. ATP + L-Aspartate <=> ADP + 4-Phospho-L-aspartate (R00480, EC 2.7.2.4). Catalysed by aspartate kinase: lysC (AREALGSMS7_01891); bifunctional aspartokinase / homoserine dehydrogenase 1: AREALGSMS7_00364, AREALGSMS7_02875.
- 4-Phospho-L-aspartate <=> L-Aspartate 4-semialdehyde. L-Aspartate 4-semialdehyde + Orthophosphate + NADP+ <=> 4-Phospho-L-aspartate + NADPH + H+ (R02291, EC 1.2.1.11). Catalysed by aspartate-semialdehyde dehydrogenase: asd (AREALGSMS7_01214).
- 5-Carboxymethyl-2-hydroxymuconate <=> 5-Carboxy-2-oxohept-3-enedioate (R04379, EC 5.3.3.10). Catalysed by 5-carboxymethyl-2-hydroxymuconate isomerase: AREALGSMS7_03637.
- L-Xylulose 5-phosphate <=> L-Ribulose 5-phosphate. L-Ribulose 5-phosphate <=> L-Xylulose 5-phosphate (R03244, EC 5.1.3.22). Catalysed by L-ribulose-5-phosphate 3-epimerase: AREALGSMS7_00440.
- 3-Oxopropanoate <=> Acetyl-CoA. 3-Oxopropanoate + CoA + NAD+ <=> Acetyl-CoA + CO2 + NADH + H+ (R00705, EC 1.2.1.18, 1.2.1.27). Catalysed by malonate-semialdehyde dehydrogenase (acetylating) / methylmalonate-semialdehyde dehydrogenase: iolA (AREALGSMS7_02058).
- 3-Oxopropanoate <=> Acetyl-CoA. 3-Oxopropanoate + CoA + NADP+ <=> Acetyl-CoA + CO2 + NADPH + H+ (R00706, EC 1.2.1.18). Catalysed by malonate-semialdehyde dehydrogenase (acetylating) / methylmalonate-semialdehyde dehydrogenase: iolA.
- Oxaloacetate <=> Phosphoenolpyruvate. ATP + Oxaloacetate <=> ADP + Phosphoenolpyruvate + CO2 (R00341, EC 4.1.1.49). Catalysed by phosphoenolpyruvate carboxykinase (ATP): pckA (AREALGSMS7_00831).
- (S)-Malate <=> Pyruvate + CO2. (S)-Malate + NADP+ <=> Pyruvate + CO2 + NADPH + H+ (R00216, EC 1.1.1.40). Catalysed by malate dehydrogenase (oxaloacetate-decarboxylating)(NADP+): maeB (AREALGSMS7_02284).
- Thiosulfate <=> Sulfate. Thiosulfate + 5 H2O + 8 Ferricytochrome c <=> 2 Sulfate + 8 Ferrocytochrome c + 10 H+ (R10151). Catalysed by S-sulfosulfanyl-L-cysteine sulfohydrolase: AREALGSMS7_00606, AREALGSMS7_00608.
- (Z)-But-2-ene-1,2,3-tricarboxylate <=> (2S,3R)-3-Hydroxybutane-1,2,3-tricarboxylate. (2S,3R)-3-Hydroxybutane-1,2,3-tricarboxylate <=> (Z)-But-2-ene-1,2,3-tricarboxylate + H2O (R04425, EC 4.2.1.99). Catalysed by aconitate hydratase A / 2-methylisocitrate dehydratase: citB, acn.
- Acetaldehyde <=> Acetate. Acetaldehyde + NAD+ + H2O <=> Acetate + NADH + H+ (R00710, EC 1.2.1.3). Catalysed by aldehyde dehydrogenase (NAD+): AREALGSMS7_00572, AREALGSMS7_03205.

The pathway described above: Microbial metabolism in diverse environments - Arenibacter algicola
KEGG pathway aalg01120
Class: Pathway map
